AGORA2 Enterococcus faecium E1039: Alanine and aspartate metabolism
Organism: Enterococcus faecium E1039
7 reactions and 9 genes.

reaction | equation | compartment | EC | gene rule | PMID
ALAR: Alanine Racemase | L-alanine ⇌ D-alanine | cytosol | 5.1.1.1 | 645663.4.2108.peg | -
ALAALA: D-alanine--D-alanine ligase (EC 6.3.2.4) | 2 D-alanine + ATP → ADP + D-Alanyl-D-alanine + H+ + phosphate | cytosol | 6.3.2.4 | - | -
ARGSL: Argininosuccinate Lyase | N(omega)-(L-Arginino)succinate ⇌ L-arginine + Fumarate | cytosol | 4.3.2.1 | 645663.4.229_25.peg | -
NACASPAH: N-Acetyl-L-Aspartate Amidohydrolase | N-acetyl-L-aspartate(2-) + H2O → Acetate + L-aspartate | cytosol | 3.5.1.15 | EFME1039_RS05380 | -
ASNS1: Asparagine Synthase (Glutamine-Hydrolysing) | L-aspartate + ATP + L-glutamine + H2O → AMP + L-asparagine + L-glutamate + H+ + Diphosphate | cytosol | 6.3.5.4 | 645663.4.1241_11.peg | -
r0127: L-Asparagine Amidohydrolase / Cyanoamino Acid Metabolism / Nitrogen Metabolism Ec:3.5.1.1 Ec:3.5.1.38 | L-asparagine + H2O → L-aspartate + Ammonium | cytosol | 3.5.1.38 | 645663.4.2419_15.peg | -
ASPTA: Aspartate Transaminase | 2-Oxoglutarate + L-aspartate ⇌ L-glutamate + Oxaloacetate | cytosol | 2.6.1.1 | 645663.4.1083.peg or 645663.4.1131.peg or 645663.4.329.peg or 645663.4.461.peg | -